One subsystem of AGORA2 Bacteroides vulgatus ERR1022358, a genome-scale metabolic model of Bacteroides vulgatus ERR1022358, version 2.01: 3 reactions.

reaction | equation | compartment | EC | gene rule | PMID
7-alpha-hydroxysteroid dehydrogenase | Cholate + NAD+ ⇌ 3alpha,12alpha-Dihydroxy-7-oxo-5beta-cholanate + H+ + NADH | cytosol | - | - | -
7-alpha hydroxysteroid dehydrogenase, NAD+ dependent, cholate specific, periplasmatic | Cholate [periplasm] + NAD+ [cytosol] ⇌ 3alpha,12alpha-Dihydroxy-7-oxo-5beta-cholanate [periplasm] + H+ [cytosol] + NADH [cytosol] | several | - | - | -
7-alpha hydroxysteroid dehydrogenase, NAD+ dependent, chenodeoxycholate specific, periplasmatic | chenodeoxycholate [periplasm] + NAD+ [cytosol] ⇌ 7-Dehydrochenodeoxycholate [periplasm] + H+ [cytosol] + NADH [cytosol] | several | - | - | -

Subsystem: Bile acid metabolism